Lactobacillus agilis strain UMNLA1 (Tjmoutinho/Lactobacillus): Porphyrin and chlorophyll metabolism
Organism: Ligilactobacillus agilis
14 reactions and 1 gene.
The model file names no subsystems; reactions are grouped by the subsystem or pathway that their identifiers have in BiGG, VMH, KEGG or MetaCyc, so a group may be only a fragment of its pathway.

reaction | equation | compartment | EC | gene rule | PMID
rxn06937_c: L-Glutamate:tRNA(Glu) ligase (AMP-forming) | ATP + L-Glutamate + tRNA-Glu -> PPi + AMP + H+ + L-Glutamyl-tRNA-Glu | cytosol | 6.1.1.17, 6.1.1.24 | 1601_._19_._peg_._1760 | -
rxn00224_c: protoheme ferro-lyase (protoporphyrin-forming) | Heme + 2 H+ -> Protoporphyrin + Fe2+ | cytosol | 4.99.1.1 | - | -
rxn02304_c: Protoporphyrinogen-IX:oxygen oxidoreductase | 6 H2O + 2 Protoporphyrin -> 3 O2 + 2 ProtoporphyrinogenIX | cytosol | 1.3.3.4 | - | -
rxn02303_c: Coproporphyrinogen:oxygen oxidoreductase(decarboxylating) | 2 H2O + 2 CO2 + ProtoporphyrinogenIX -> O2 + 2 H+ + CoproporphyrinogenIII | cytosol | 1.3.3.3 | - | -
rxn02288_c: Uroporphyrinogen-III carboxy-lyase | 4 CO2 + CoproporphyrinogenIII -> 4 H+ + UroporphyrinogenIII | cytosol | 4.1.1.37 | - | -
rxn02287_c: S-Adenosyl-L-methionine:uroporphyrin-III C-methyltransferase | 2 S-Adenosyl-L-methionine + UroporphyrinogenIII -> 2 S-Adenosyl-homocysteine + H+ + Precorrin 2 | cytosol | 2.1.1.107 | - | -
rxn02774_c: S-Adenosyl-L-methionine:uroporphyrin-III C-methyltransferase | NAD + Precorrin 2 -> NADH + 2 H+ + Sirohydrochlorin | cytosol | 1.3.1.76 | - | -
rxn02056_c: S-Adenosyl-L-methionine:uroporphyrin-III C-methyltransferase | Sirohydrochlorin + Fe2+ -> 2 H+ + Siroheme | cytosol | 4.99.1.4 | - | -
rxn02897_c: Nicotinate-nucleotide:dimethylbenzimidazole phospho-D-ribosyltransferase | Nicotinate ribonucleotide + Dimethylbenzimidazole -> H+ + Niacin + alpha-Ribazole 5'-phosphate | cytosol | 2.4.2.21 | - | -
rxn03150_c: alpha-ribazole 5-phosphate phosphatase | H2O + alpha-Ribazole 5'-phosphate -> Phosphate + alpha-Ribazole | cytosol | 3.1.3.73 | - | -
rxn03538_c: Adenosylcobalamin 5'-phosphate synthase | alpha-Ribazole + Adenosylcobinamide-GDP -> H+ + GMP + Calomide | cytosol | 2.7.8.26 | - | -
rxn05029_c: ATP:cobinamide Cobeta-adenosyltransferase | ATP + H+ + Cobinamide -> Triphosphate + Adenosyl cobinamide | cytosol | 2.5.1.17 | - | -
rxn03536_c: Adenosyl cobinamide kinase | ATP + Adenosyl cobinamide -> ADP + H+ + Adenosyl cobinamide phosphate | cytosol | 2.7.1.156 | - | -
rxn03537_c: Adenosyl cobinamide phosphate guanyltransferase | GTP + Adenosyl cobinamide phosphate -> PPi + H+ + Adenosylcobinamide-GDP | cytosol | 2.7.7.62 | - | -